# Cardiolipin Biosynthesis CL(i-14:0/a-13:0/i-21:0/i-18:0)[rac] (SMP0359045)

Organism: Homo sapiens
Category: Metabolite Pathway / Metabolic

## Summary
Cardiolipin (CL) is an important component of the inner mitochondrial membrane where it constitutes about 20% of the total lipid composition. It is essential for the optimal function of numerous enzymes that are involved in mitochondrial energy metabolism (Wikipedia). Cardiolipin biosynthesis occurs mainly in the mitochondria, but there also exists an alternative synthesis route for CDP-diacylglycerol that takes place in the endoplasmic reticulum. This second route may supplement this pathway. All membrane-localized enzymes are coloured dark green in the image. First, dihydroxyacetone phosphate (or glycerone phosphate) from glycolysis is used by the cytosolic enzyme glycerol-3-phosphate dehydrogenase [NAD(+)] to synthesize sn-glycerol 3-phosphate. Second, the mitochondrial outer membrane enzyme glycerol-3-phosphate acyltransferase esterifies an acyl-group to the sn-1 position of sn-glycerol 3-phosphate to form 1-acyl-sn-glycerol 3-phosphate (lysophosphatidic acid or LPA). Third, the enzyme 1-acyl-sn-glycerol-3-phosphate acyltransferase converts LPA into phosphatidic acid (PA or 1,2-diacyl-sn-glycerol 3-phosphate) by esterifying an acyl-group to the sn-2 position of the glycerol backbone. PA is then transferred to the inner mitochondrial membrane to continue cardiolipin synthesis. Fourth, magnesium-dependent phosphatidate cytidylyltransferase catalyzes the conversion of PA into CDP-diacylglycerol. Fifth, CDP-diacylglycerol--glycerol-3-phosphate 3-phosphatidyltransferase synthesizes phosphatidylglycerophosphate (PGP). Sixth, phosphatidylglycerophosphatase and protein-tyrosine phosphatase dephosphorylates PGP to form phosphatidylglycerol (PG). Last, cardiolipin synthase catalyzes the synthesis of cardiolipin by transferring a phosphatidyl group from a second CDP-diacylglycerol to PG. It requires a divalent metal cation cofactor.

## Reactions among these elements
1. Dihydroxyacetone phosphate + NADH => Glycerol 3-phosphate + NAD; catalysed by Glycerol-3-phosphate dehydrogenase [NAD(+)], cytoplasmic (GPD1)
2. Isotetradecanoyl-CoA + Glycerol 3-phosphate => Coenzyme A + LysoPA(i-14:0/0:0); catalysed by Glycerol-3-phosphate acyltransferase (GPAM)
3. LysoPA(i-14:0/0:0) + Anteisotridecanoyl-CoA => PA(i-14:0/a-13:0) + Coenzyme A; catalysed by 1-Acyl-sn-glycerol-3-phosphate acyltransferase epsilon (AGPAT5)
4. Cytidine triphosphate + PA(i-14:0/a-13:0) => Pyrophosphate + CDP-DG(i-14:0/a-13:0); catalysed by Phosphatidate cytidylyltransferase 2 (CDS2)
5. CDP-DG(i-14:0/a-13:0) + Glycerol 3-phosphate => PGP(i-14:0/a-13:0) + Cytidine monophosphate; catalysed by CDP-diacylglycerol--glycerol-3-phosphate 3-phosphatidyltransferase, mitochondrial (PGS1)

## Proteins
Glycerol-3-phosphate dehydrogenase [NAD(+)], cytoplasmic (GPD1, P21695); 1-Acyl-sn-glycerol-3-phosphate acyltransferase epsilon (AGPAT5, Q9NUQ2); Phosphatidate cytidylyltransferase 2 (CDS2, O95674); CDP-diacylglycerol--glycerol-3-phosphate 3-phosphatidyltransferase, mitochondrial (PGS1, Q32NB8); Phosphatidylglycerophosphatase and protein-tyrosine phosphatase 1 (PTPMT1, Q8WUK0); Cardiolipin synthase (CRLS1, Q9UJA2); Glycerol-3-phosphate acyltransferase

## Genes in the diagram
GPAM

## Metabolites
Anteisotridecanoyl-CoA; CDP-DG(i-14:0/a-13:0); CDP-DG(i-21:0/i-18:0); Coenzyme A; Cytidine monophosphate; Cytidine triphosphate; Dihydroxyacetone phosphate; Glycerol 3-phosphate; Hydrogen Ion; Isotetradecanoyl-CoA; LysoPA(i-14:0/0:0); NAD; NADH; PA(i-14:0/a-13:0); PG(16:0/16:0); PGP(i-14:0/a-13:0); Phosphate; Pyrophosphate; Water

## References
PMID 16678169, PMID 21173190, PMID 22409430, PMID 16460752, PMID 24549054, PMID 7772607, PMID 14702039, PMID 17974005